AGORA2 Escherichia coli DEC12B: O-glycan degradation
Organism: Escherichia coli DEC12B
5 reactions and 3 genes.

- CMP-N-acetyl-beta-neuraminate(2-) + ganglioside GM1 <-> CMP + GD1b + H+ in the cytosol. GD1b synthase, encoded by WP_000347235.1 or BD23_RS22760.
- N-Acetyl-D-galactosaminyl-1,4-beta-N-acetylneuraminyl-2,3-alpha-D- galactosyl-1,4-beta-D-glucosylceramide + CMP-N-acetyl-beta-neuraminate(2-) <-> CMP + GD2 + H+ in the cytosol. GD2 synthase, encoded by WP_000347235.1 or BD23_RS22760.
- CMP-N-acetyl-beta-neuraminate(2-) + GT1a <-> CMP + GQ1 + H+ in the cytosol. GQ1 synthase, encoded by WP_000347235.1 or BD23_RS22760.
- CMP-N-acetyl-beta-neuraminate(2-) + N-acetylneuraminosyl-D-galactosyl-N-acetyl-D-galactosaminyl-(N-acetylneuraminosyl)-D-galactosyl-D-glucosylceramide dianion <-> CMP + GT1b + H+ in the cytosol. GT1b synthase, encoded by BD23_RS22760 or WP_000347235.1.
- GT1b + H2O -> N-acetylneuraminate + GD1b in the cytosol. Sialidase, Cytosol (Neu2), encoded by WP_000871517.1.

Genes: WP_000347235.1, BD23_RS22760, WP_000871517.1